MetaCyc:geranylgeranyl diphosphate biosynthesis in an organism or community that the file does not name
Subsystem of Model Exported from COBRA Toolbox (emilpaulitz/PCM), a genome-scale metabolic model of an organism or community that the file does not name. It holds 18 reactions and 8 genes.

1. geranylgeranyl pyrophosphate synthetase d0 (GPPS_h_EXP_1), EC 2.5.1.29
   [PR0101] Isopentenyl_diphosphate + [PR010301] trans_trans-Farnesyl_diphosphate + 7.86742 prot_G00476 → Diphosphate, Pyrophosphate + Geranylgeranyl_diphosphate  (chloroplast)
   Genes: ATBla_1_2G18760
   Rhea 17653, 17654; KEGG R02061; MetaNetX MNXR198305

2. geranylgeranyl_pyrophosphate_synthetase_d0 (reversible) (GPPS_h_REV_EXP_1), EC 2.5.1.29
   Diphosphate, Pyrophosphate + Geranylgeranyl_diphosphate + 7.86742 prot_G00476 → [PR0101] Isopentenyl_diphosphate + [PR010301] trans_trans-Farnesyl_diphosphate  (chloroplast)
   Genes: ATBla_1_2G18760
   Rhea 17653, 17654; KEGG R02061; MetaNetX MNXR198305

3. geranylgeranyl pyrophosphate synthetase d0 (GPPS_h_EXP_2), EC 2.5.1.29
   [PR0101] Isopentenyl_diphosphate + [PR010301] trans_trans-Farnesyl_diphosphate + 8.15985 prot_G00953 → Diphosphate, Pyrophosphate + Geranylgeranyl_diphosphate  (chloroplast)
   Genes: ATBla_1_3G23590
   Rhea 17653, 17654; KEGG R02061; MetaNetX MNXR198305

4. geranylgeranyl_pyrophosphate_synthetase_d0 (reversible) (GPPS_h_REV_EXP_2), EC 2.5.1.29
   Diphosphate, Pyrophosphate + Geranylgeranyl_diphosphate + 8.15985 prot_G00953 → [PR0101] Isopentenyl_diphosphate + [PR010301] trans_trans-Farnesyl_diphosphate  (chloroplast)
   Genes: ATBla_1_3G23590
   Rhea 17653, 17654; KEGG R02061; MetaNetX MNXR198305

5. geranylgeranyl pyrophosphate synthetase d0 (GPPS_h_EXP_3), EC 2.5.1.29
   [PR0101] Isopentenyl_diphosphate + [PR010301] trans_trans-Farnesyl_diphosphate + 8.1649 prot_G00891 → Diphosphate, Pyrophosphate + Geranylgeranyl_diphosphate  (chloroplast)
   Genes: ATBla_1_3G23620
   Rhea 17653, 17654; KEGG R02061; MetaNetX MNXR198305

6. geranylgeranyl_pyrophosphate_synthetase_d0 (reversible) (GPPS_h_REV_EXP_3), EC 2.5.1.29
   Diphosphate, Pyrophosphate + Geranylgeranyl_diphosphate + 8.1649 prot_G00891 → [PR0101] Isopentenyl_diphosphate + [PR010301] trans_trans-Farnesyl_diphosphate  (chloroplast)
   Genes: ATBla_1_3G23620
   Rhea 17653, 17654; KEGG R02061; MetaNetX MNXR198305

7. geranylgeranyl pyrophosphate synthetase d0 (GPPS_h_EXP_4), EC 2.5.1.29
   [PR0101] Isopentenyl_diphosphate + [PR010301] trans_trans-Farnesyl_diphosphate + 8.05758 prot_G00684 → Diphosphate, Pyrophosphate + Geranylgeranyl_diphosphate  (chloroplast)
   Genes: ATBla_1_3G38310
   Rhea 17653, 17654; KEGG R02061; MetaNetX MNXR198305

8. geranylgeranyl_pyrophosphate_synthetase_d0 (reversible) (GPPS_h_REV_EXP_4), EC 2.5.1.29
   Diphosphate, Pyrophosphate + Geranylgeranyl_diphosphate + 8.05758 prot_G00684 → [PR0101] Isopentenyl_diphosphate + [PR010301] trans_trans-Farnesyl_diphosphate  (chloroplast)
   Genes: ATBla_1_3G38310
   Rhea 17653, 17654; KEGG R02061; MetaNetX MNXR198305

9. geranylgeranyl pyrophosphate synthetase d0 (GPPS_h_EXP_5), EC 2.5.1.29
   [PR0101] Isopentenyl_diphosphate + [PR010301] trans_trans-Farnesyl_diphosphate + 8.45076 prot_G01136 → Diphosphate, Pyrophosphate + Geranylgeranyl_diphosphate  (chloroplast)
   Genes: ATBla_1_4G43670
   Rhea 17653, 17654; KEGG R02061; MetaNetX MNXR198305

10. geranylgeranyl_pyrophosphate_synthetase_d0 (reversible) (GPPS_h_REV_EXP_5), EC 2.5.1.29
   Diphosphate, Pyrophosphate + Geranylgeranyl_diphosphate + 8.45076 prot_G01136 → [PR0101] Isopentenyl_diphosphate + [PR010301] trans_trans-Farnesyl_diphosphate  (chloroplast)
   Genes: ATBla_1_4G43670
   Rhea 17653, 17654; KEGG R02061; MetaNetX MNXR198305

11. geranylgeranyl pyrophosphate synthetase d0 (GPPS_h_EXP_6), EC 2.5.1.29
   [PR0101] Isopentenyl_diphosphate + [PR010301] trans_trans-Farnesyl_diphosphate + 11.6275 prot_Q76FS5 → Diphosphate, Pyrophosphate + Geranylgeranyl_diphosphate  (chloroplast)
   Genes: At1g17050
   Rhea 17653, 17654; KEGG R02061; MetaNetX MNXR198305

12. geranylgeranyl_pyrophosphate_synthetase_d0 (reversible) (GPPS_h_REV_EXP_6), EC 2.5.1.29
   Diphosphate, Pyrophosphate + Geranylgeranyl_diphosphate + 11.6275 prot_Q76FS5 → [PR0101] Isopentenyl_diphosphate + [PR010301] trans_trans-Farnesyl_diphosphate  (chloroplast)
   Genes: At1g17050
   Rhea 17653, 17654; KEGG R02061; MetaNetX MNXR198305

13. geranylgeranyl pyrophosphate synthetase d0 (GPPS_h_EXP_7), EC 2.5.1.29
   [PR0101] Isopentenyl_diphosphate + [PR010301] trans_trans-Farnesyl_diphosphate + 11.2293 prot_Q8S948 → Diphosphate, Pyrophosphate + Geranylgeranyl_diphosphate  (chloroplast)
   Genes: At1g78510
   Rhea 17653, 17654; KEGG R02061; MetaNetX MNXR198305

14. geranylgeranyl_pyrophosphate_synthetase_d0 (reversible) (GPPS_h_REV_EXP_7), EC 2.5.1.29
   Diphosphate, Pyrophosphate + Geranylgeranyl_diphosphate + 11.2293 prot_Q8S948 → [PR0101] Isopentenyl_diphosphate + [PR010301] trans_trans-Farnesyl_diphosphate  (chloroplast)
   Genes: At1g78510
   Rhea 17653, 17654; KEGG R02061; MetaNetX MNXR198305

15. geranylgeranyl pyrophosphate synthetase d0 (GPPS_h_EXP_8), EC 2.5.1.29
   [PR0101] Isopentenyl_diphosphate + [PR010301] trans_trans-Farnesyl_diphosphate + 7.86742 prot_G00476 + 7.40581 prot_G01100 → Diphosphate, Pyrophosphate + Geranylgeranyl_diphosphate  (chloroplast)
   Genes: ATBla_1_2G18760 and ATBla_1_4G45340
   Rhea 17653, 17654; KEGG R02061; MetaNetX MNXR198305

16. geranylgeranyl_pyrophosphate_synthetase_d0 (reversible) (GPPS_h_REV_EXP_8), EC 2.5.1.29
   Diphosphate, Pyrophosphate + Geranylgeranyl_diphosphate + 7.86742 prot_G00476 + 7.40581 prot_G01100 → [PR0101] Isopentenyl_diphosphate + [PR010301] trans_trans-Farnesyl_diphosphate  (chloroplast)
   Genes: ATBla_1_2G18760 and ATBla_1_4G45340
   Rhea 17653, 17654; KEGG R02061; MetaNetX MNXR198305

17. geranylgeranyl pyrophosphate synthetase d0 (GPPS_h_EXP_9), EC 2.5.1.29
   [PR0101] Isopentenyl_diphosphate + [PR010301] trans_trans-Farnesyl_diphosphate + 7.40581 prot_G01100 + 8.45076 prot_G01136 → Diphosphate, Pyrophosphate + Geranylgeranyl_diphosphate  (chloroplast)
   Genes: ATBla_1_4G43670 and ATBla_1_4G45340
   Rhea 17653, 17654; KEGG R02061; MetaNetX MNXR198305

18. geranylgeranyl_pyrophosphate_synthetase_d0 (reversible) (GPPS_h_REV_EXP_9), EC 2.5.1.29
   Diphosphate, Pyrophosphate + Geranylgeranyl_diphosphate + 7.40581 prot_G01100 + 8.45076 prot_G01136 → [PR0101] Isopentenyl_diphosphate + [PR010301] trans_trans-Farnesyl_diphosphate  (chloroplast)
   Genes: ATBla_1_4G43670 and ATBla_1_4G45340
   Rhea 17653, 17654; KEGG R02061; MetaNetX MNXR198305

Genes: ATBla_1_2G18760, ATBla_1_3G23590, ATBla_1_3G23620, ATBla_1_3G38310, ATBla_1_4G43670, At1g17050, At1g78510, ATBla_1_4G45340